# Monobactam biosynthesis - Synechococcus sp. JA-2-3B'a(2-13)
KEGG pathway cyb00261
Organism: Synechococcus sp. JA-2-3B'a(2-13) (Prokaryotes > Bacteria > Cyanobacteriota > Synechococcus)
Genes are placed on KEGG's reference pathway by orthology. The organism may not use every step.
Class: Metabolism > Biosynthesis of other secondary metabolites

[Reactions]
L-Aspartate => 4-Phospho-L-aspartate. ATP + L-Aspartate <=> ADP + 4-Phospho-L-aspartate (R00480, EC 2.7.2.4). Catalysed by aspartate kinase: CYB_0217.
Sulfate => Adenylyl sulfate. ATP + Sulfate <=> Diphosphate + Adenylyl sulfate (R00529, EC 2.7.7.4). Catalysed by sulfate adenylyltransferase: sat (CYB_1070).
Pyruvate + L-Aspartate 4-semialdehyde => (2S,4S)-4-Hydroxy-2,3,4,5-tetrahydrodipicolinate. L-Aspartate 4-semialdehyde + Pyruvate <=> (2S,4S)-4-Hydroxy-2,3,4,5-tetrahydrodipicolinate + H2O (R10147, EC 4.3.3.7). Catalysed by 4-hydroxy-tetrahydrodipicolinate synthase: dapA (CYB_0048).
(2S,4S)-4-Hydroxy-2,3,4,5-tetrahydrodipicolinate => 2,3,4,5-Tetrahydrodipicolinate. 2,3,4,5-Tetrahydrodipicolinate + NAD+ + H2O <=> (2S,4S)-4-Hydroxy-2,3,4,5-tetrahydrodipicolinate + NADH + H+ (R04198, EC 1.17.1.8). Catalysed by 4-hydroxy-tetrahydrodipicolinate reductase: dapB (CYB_0924).
(2S,4S)-4-Hydroxy-2,3,4,5-tetrahydrodipicolinate => 2,3,4,5-Tetrahydrodipicolinate. 2,3,4,5-Tetrahydrodipicolinate + NADP+ + H2O <=> (2S,4S)-4-Hydroxy-2,3,4,5-tetrahydrodipicolinate + NADPH + H+ (R04199, EC 1.17.1.8). Catalysed by 4-hydroxy-tetrahydrodipicolinate reductase: dapB.

[Other genes on the map]
asd (CYB_1568): aspartate-semialdehyde dehydrogenase [K00133; EC 1.2.1.11]
